KBase model GCF_001007995.1: Fatty Acid Degradation
Organism: Deinococcus soli (ex Cha et al. 2016)
6 reactions and 12 genes.
The model file names no subsystems; reactions are grouped by the subsystem or pathway that their identifiers have in BiGG, VMH, KEGG or MetaCyc, so a group may be only a fragment of its pathway.

1. (S)-3-Hydroxybutanoyl-CoA:NAD+ oxidoreductase, EC 1.1.1.211, 1.1.1.35
   NAD + (S)-3-Hydroxybutyryl-CoA <=> NADH + H+ + Acetoacetyl-CoA  (cytosol)
   Genes: SY84_RS14820 and SY84_RS04745

2. Acetyl-CoA:acetyl-CoA C-acetyltransferase, EC 2.3.1.9
   2 Acetyl-CoA <=> CoA + Acetoacetyl-CoA  (cytosol)
   Genes: (SY84_RS13130 and SY84_RS14840 and SY84_RS04730) or (SY84_RS13130 and SY84_RS14840 and SY84_RS02260 and SY84_RS04730 and SY84_RS13330)

3. acyl-CoA dehydrogenase (octanoyl-CoA)
   NADH + H+ + (2E)-Octenoyl-CoA => NAD + Octanoyl-CoA  (cytosol)
   Genes: SY84_RS15005 and SY84_RS05255

4. acyl-CoA dehydrogenase (tetradecanoyl-CoA)
   NADH + H+ + (2E)-Tetradecenoyl-CoA => NAD + Myristoyl-CoA  (cytosol)
   Genes: SY84_RS15005 and SY84_RS05255

5. (S)-3-Hydroxybutanoyl-CoA 3-epimerase, EC 5.1.2.3
   (S)-3-Hydroxybutyryl-CoA <=> (R)-3-Hydroxybutanoyl-CoA  (cytosol)
   Genes: SY84_RS14820

6. (S)-3-Hydroxybutanoyl-CoA hydro-lyase, EC 4.2.1.-, 4.2.1.17, 4.2.1.55
   (S)-3-Hydroxybutyryl-CoA <=> H2O + Crotonyl-CoA  (cytosol)
   Genes: SY84_RS11285 and SY84_RS14820 and SY84_RS06615 and SY84_RS11860

Genes: SY84_RS14820, SY84_RS04745, SY84_RS13130, SY84_RS14840, SY84_RS04730, SY84_RS02260, SY84_RS13330, SY84_RS15005, SY84_RS05255, SY84_RS11285, SY84_RS06615, SY84_RS11860